Pathway: Pentose and glucuronate interconversions - Burkholderia thailandensis 2002721643
KEGG pathway bthl00040
Organism: Burkholderia thailandensis 2002721643 (Prokaryotes > Bacteria > Betaproteobacteria > Burkholderia)
Genes are placed on KEGG's reference pathway by orthology. The organism may not use every step.
Class: Metabolism > Carbohydrate metabolism

## Reactions
* UDP-glucose <=> UDP-glucuronate. UDP-glucose + H2O + 2 NAD+ <=> UDP-glucuronate + 2 NADH + 2 H+ (R00286, EC 1.1.1.22). Catalysed by UDPglucose 6-dehydrogenase: BG87_1541, BG87_5671.
* Xylitol <=> D-Xylulose. Xylitol + NAD+ <=> D-Xylulose + NADH + H+ (R01896, EC 1.1.1.9). Catalysed by D-xylulose reductase: BG87_3916.
* D-Xylulose <=> D-Xylulose 5-phosphate. ATP + D-Xylulose <=> ADP + D-Xylulose 5-phosphate (R01639, EC 2.7.1.17). Catalysed by xylulokinase: xylB (BG87_3194), BG87_3212, xylB (BG87_3913), BG87_5432.
* D-Glucose 1-phosphate => UDP-glucose. UTP + D-Glucose 1-phosphate <=> Diphosphate + UDP-glucose (R00289, EC 2.7.7.9). Catalysed by UTP--glucose-1-phosphate uridylyltransferase: galU (BG87_1251), galU (BG87_2527), galU (BG87_3444).
* D-Altronate => 2-Dehydro-3-deoxy-D-gluconate. D-Altronate <=> 2-Dehydro-3-deoxy-D-gluconate + H2O (R01540, EC 4.2.1.7). Catalysed by altronate dehydratase large subunit: BG87_4349.
* D-Xylose => D-Xylonolactone. D-Xylose + NAD+ <=> D-Xylonolactone + NADH + H+ (R01429, EC 1.1.1.175). Catalysed by D-xylose 1-dehydrogenase: BG87_1074.
* 2,5-Dioxopentanoate => 2-Oxoglutarate. 2,5-Dioxopentanoate + NADP+ + H2O <=> 2-Oxoglutarate + NADPH + H+ (R00264, EC 1.2.1.26). Catalysed by 2,5-dioxopentanoate dehydrogenase: BG87_353, BG87_4376, BG87_4807, BG87_5156.
* D-Xylose <=> D-Xylulose (R01432, EC 5.3.1.5). Catalysed by xylose isomerase: xylA (BG87_2240).
* 4-Deoxy-L-threo-hex-4-enopyranuronate <=> 5-Dehydro-4-deoxy-D-glucuronate (R13196, EC 4.2.99.25). Catalysed by unsaturated pyranuronate lyase: BG87_5698.
* D-Ribulose 5-phosphate <=> D-Xylulose 5-phosphate (R01529, EC 5.1.3.1). Catalysed by ribulose-phosphate 3-epimerase: rpe (BG87_978).
* D-Ribulose <=> D-Ribulose 5-phosphate. ATP + D-Ribulose <=> ADP + D-Ribulose 5-phosphate (R01526, EC 2.7.1.16). Catalysed by ribulokinase: BG87_2331.
* D-Ribulose 1-phosphate <=> Glycerone phosphate + Glycolaldehyde (R12696, EC 4.1.2.17). Catalysed by L-fuculose-phosphate aldolase: BG87_3093.
* L-Ribulose <=> L-Ribulose 5-phosphate. ATP + L-Ribulose <=> ADP + L-Ribulose 5-phosphate (R02439, EC 2.7.1.16). Catalysed by ribulokinase: BG87_2331.
* D-Arabitol <=> D-Xylulose. D-Arabitol + NAD+ <=> D-Xylulose + NADH + H+ (R05604, EC 1.1.1.11). Catalysed by D-arabinitol 4-dehydrogenase: BG87_3193.
